Aromatic Acid Breakdown in an organism or community that the file does not name
Subsystem of RU47_model (JuanJ092/RU47-modelos), a genome-scale metabolic model of an organism or community that the file does not name. It holds 4 reactions and 4 genes.
The model file names no subsystems; reactions are grouped by the subsystem or pathway that their identifiers have in BiGG, VMH, KEGG or MetaCyc, so a group may be only a fragment of its pathway.

reaction | equation | compartment | EC | gene rule | PMID
HPA permease | 3 Hydroxyphenylacetic acid C8H8O3 [periplasm] + H+ [periplasm] -> 3 Hydroxyphenylacetic acid C8H8O3 [cytosol] + H+ [cytosol] | several | - | WP_090454448.1 | -
HPA monooxygenase | 3 Hydroxyphenylacetic acid C8H8O3 + H+ + NADH + O2 -> 3-4-Dihydroxyphenylacetate + H2O + NAD+ | cytosol | 1.14.13.3, 1.14.14.9 | WP_057715405.1 | -
OPET decarboxylase | 5-Carboxy-2-oxohept-3-enedioate + H+ -> 2-Hydroxyhepta-2-4-dienedioate + CO2 | cytosol | - | WP_090454416.1 | -
Phenylacetic acid transport via outer membrane porin | Phenylacetic acid [extracellular space] <-> Phenylacetic acid [periplasm] | several | - | WP_090456858.1 | -

Genes: WP_090454448.1, WP_057715405.1, WP_090454416.1, WP_090456858.1